2828363.26 (emmamglass/ProbioticsAndWomensHealth): Glycolysis / Gluconeogenesis
Organism: Corynebacterium kroppenstedtii
29 reactions and 39 genes.
The model file names no subsystems; reactions are grouped by the subsystem or pathway that their identifiers have in BiGG, VMH, KEGG or MetaCyc, so a group may be only a fragment of its pathway.
The model names genes by KEGG entries, such as fpla:A4U99_15015. These are probably homologs, not this organism's own genes.

- Dihydrolipoamide-E + NAD <=> Enzyme N6-(lipoyl)lysine + NADH + H+ in the cytosol. Enzyme N6-(Dihydrolipoyl)Lysine:Nad+ Oxidoreductase; Dihydrolipoyl Dehydrogenase (EC 1.8.1.4), encoded by fpla:A4U99_15015 or cthm:CFE_2278 or mac:MA_1652 or ckp:ckrop_1969.
- 3-Phosphoglycerate <=> 2-Phospho-D-glycerate in the cytosol. 2-Phospho-D-glycerate 2,3-phosphomutase (EC 5.4.2.1, 5.4.2.11, 5.4.2.12), encoded by ckp:ckrop_1925 or tin:Tint_0224.
- 2-Phospho-D-glycerate <=> H2O + Phosphoenolpyruvate in the cytosol. 14-3-2-protein (EC 4.2.1.11), encoded by ckp:ckrop_0551.
- ADP + Phosphoenolpyruvate + H+ <=> ATP + Pyruvate in the cytosol. ATP:pyruvate 2-O-phosphotransferase (EC 2.7.1.40), encoded by ckp:ckrop_0112 or ckp:ckrop_0799.
- TPP + Pyruvate + H+ => 2-Hydroxyethyl-ThPP + CO2 in the cytosol. pyruvate dehydrogenase E1 component alpha subunit (EC 1.2.4.1, 2.2.1.6, 4.1.1.1), encoded by ckp:ckrop_0674 or fpf:DCC35_08600 or ckp:ckrop_1239 or ckp:ckrop_0594 or ppd:Ppro_1027 or ckp:ckrop_1238.
- Lipoamide + 2-Hydroxyethyl-ThPP <=> TPP + S-Acetyldihydrolipoamide in the cytosol. 2-(alpha-Hydroxyethyl)thiamine diphosphate:lipoamide (EC 1.2.4.1), encoded by ckp:ckrop_0674 or fpf:DCC35_08600 or ppd:Ppro_1027.
- Dihydrolipoamide + Acetyl-CoA <=> S-Acetyldihydrolipoamide + CoA in the cytosol. DIHYDLIPACETRANS-RXN (EC 2.3.1.12), encoded by ckp:ckrop_1731.
- NAD + L-Lactate <=> NADH + Pyruvate + H+ in the cytosol. (S)-Lactate:NAD+ oxidoreductase (EC 1.1.1.27), encoded by ckp:ckrop_0111 or ckp:ckrop_1700.
- Oxaloacetate + GTP <=> CO2 + GDP + Phosphoenolpyruvate in the cytosol. Gtp:Oxaloacetate Carboxy-Lyase (Adding Gtp;Phosphoenolpyruvate-Forming) (EC 4.1.1.32), encoded by ckp:ckrop_0253 or tbm:BK010_04020.
- Oxaloacetate + ITP => IDP + CO2 + Phosphoenolpyruvate in the cytosol. Itp:Oxaloacetate Carboxy-Lyase (Adding Itp; Phosphoenolpyruvate-Forming) (EC 4.1.1.32), encoded by ckp:ckrop_0253 or tbm:BK010_04020.
- Glucose-1-phosphate <=> D-glucose-6-phosphate in the cytosol. Phosphoglucomutase (EC 5.4.2.2, 5.4.2.5), encoded by ckp:ckrop_1426 or salx:SALLE_v1c03860.
- D-glucose-6-phosphate <=> beta-D-Glucose 6-phosphate in the cytosol. Glucose-6-Phosphate Isomerase (EC 5.1.3.15, 5.3.1.9), encoded by jte:ASJ30_11140 or ckp:ckrop_0469.
- beta-D-Glucose + ATP <=> ADP + H+ + beta-D-Glucose 6-phosphate in the cytosol. Glucokinase (EC 2.7.1.1, 2.7.1.2), encoded by ckp:ckrop_0719 or ckp:ckrop_1865.
- beta-D-Glucose 6-phosphate <=> D-fructose-6-phosphate in the cytosol. Glucose-6-Phosphate Isomerase (EC 5.3.1.9), encoded by jte:ASJ30_11140 or ckp:ckrop_0469.
- Salicin-6P + H2O <=> Saligenin + beta-D-Glucose 6-phosphate in the cytosol. Salicin 6-phosphate glucohydrolase (EC 3.2.1.86), encoded by ckp:ckrop_1781.
- Arbutin-6P + H2O <=> Quinol + beta-D-Glucose 6-phosphate in the cytosol. Arbutin 6-phosphate glucohydrolase (EC 3.2.1.86), encoded by ckp:ckrop_1781.
- D-Glucose <=> beta-D-Glucose in the cytosol. Aldose 1-epimerase (EC 5.1.3.3), encoded by ckp:ckrop_0221.
- H2O + Glucose-1-phosphate => Phosphate + ALPHA-D-GLUCOSE in the cytosol. Alpha-D-Glucose-1-Phosphate Phosphohydrolase (EC 3.1.3.10), encoded by strr:EKD16_04795.
- ATP + ALPHA-D-GLUCOSE <=> 6-O-phosphonato-alpha-D-glucopyranose + ADP + H+ in the cytosol. ATP:alpha-D-glucose 6-phosphotransferase (EC 2.7.1.1, 2.7.1.2), encoded by ckp:ckrop_0719 or ckp:ckrop_1865.
- 6-O-phosphonato-alpha-D-glucopyranose <=> 6-O-phosphonato-beta-D-fructofuranose in the cytosol. RXN-6182 (EC 5.3.1.9), encoded by jte:ASJ30_11140 or ckp:ckrop_0469.
- ATP + 6-O-phosphonato-beta-D-fructofuranose <=> ADP + H+ + 1,6-di-O-phosphonato-beta-D-fructofuranose in the cytosol. 6-phosphofructokinase (EC 2.7.1.11), encoded by ckp:ckrop_1249.
- H2O + 1,6-di-O-phosphonato-beta-D-fructofuranose <=> Phosphate + 6-O-phosphonato-beta-D-fructofuranose in the cytosol. D-fructose 1,6-diphosphatase (EC 3.1.3.11), encoded by ckp:ckrop_0579.
- 1,6-di-O-phosphonato-beta-D-fructofuranose <=> Glycerone-phosphate + Glyceraldehyde3-phosphate in the cytosol. 1,6-Diphosphofructose aldolase (EC 4.1.2.13), encoded by ckp:ckrop_0778.
- Glyceraldehyde3-phosphate <=> Glycerone-phosphate in the cytosol. Triosephosphate Isomerase (EC 5.3.1.1), encoded by ckp:ckrop_0967.
- NAD + Phosphate + Glyceraldehyde3-phosphate <=> NADH + H+ + 1,3-Bisphospho-D-glycerate in the cytosol. 3-phosphoglyceraldehyde dehydrogenase (EC 1.2.1.12, 1.2.1.59), encoded by ckp:ckrop_0969.
- ATP + 3-Phosphoglycerate <=> ADP + 1,3-Bisphospho-D-glycerate in the cytosol. 3-PGK (EC 2.7.2.3), encoded by dsd:GD606_04755 or ckp:ckrop_0968.
- Ethanol + NAD <=> NADH + H+ + Acetaldehyde in the cytosol. ALCOHOL-DEHYDROG-RXN (EC 1.1.1.1, 1.1.1.71), encoded by gym:GYMC10_3212.
- H2O + NAD + Acetaldehyde <=> NADH + Acetate + 2 H+ in the cytosol. Aldehyde Dehydrogenase, Putative (Aldh) (EC 1.2.1.3, 1.2.1.5), encoded by sld:T261_0279.
- ATP + CoA + Acetate => PPi + AMP + Acetyl-CoA + H+ in the cytosol. Acetyl-Coa Synthetase (EC 6.2.1.1), encoded by abf:AMK58_23185.